Path2Models BMID000000140975: Ubiquinone and other terpenoid-quinone biosynthesis
Organism: Thermosynechococcus elongatus (strain BP-1)
19 reactions and 14 genes.
The model assigns no subsystems; reactions are grouped by the KEGG pathway of their KEGG reaction, so a group may be only a fragment of its pathway. Arrows are two-way because the pipeline did not curate directions.

1. 4-(2-carboxyphenyl)-4-oxobutanoyl-CoA dehydratase (cyclizing) (MNXR32993_i), EC 4.1.3.36
   H2O + 1,4-dihydroxy-2-naphthoyl-CoA(4-) <-> H(+) + 4-(2'-carboxyphenyl)-4-oxobutyryl-CoA  (intracellular)
   Genes: tll2458
   KEGG R07263

2. O-Succinylbenzoate:CoA ligase (AMP-forming) (MNXR33936_i), EC 6.2.1.26
   diphosphate(3-) + AMP + 4-(2'-carboxyphenyl)-4-oxobutyryl-CoA <-> CoA + 2-succinatobenzoate + ATP  (intracellular)
   Genes: tll1221
   KEGG R04030

3. (1R,6R)-6-hydroxy-2-succinylcyclohexa-2,4-diene-1-carboxylate hydrolyase (2-succinylbenzoate-forming) (MNXR4945_i), EC 4.2.1.113
   2-succinatobenzoate + H2O <-> (1R,6R)-2-(3-carboxylatopropanoyl)-6-hydroxycyclohexa-2,4-diene-1-carboxylate  (intracellular)
   Genes: tlr1174
   KEGG R04031

4. 4-hydroxy-3-polyprenylbenzoate carboxy-lyase (MNXR59754_i), EC 4.1.1.-
   H(+) + 4-Hydroxy-3-polyprenylbenzoate <-> CO(2) + 2-Polyprenylphenol  (intracellular)
   Genes: tll1031 or tlr2225
   KEGG R04985

5. 2-succinyl-5-enolpyruvyl-6-hydroxy-3-cyclohexene-1-carboxylate synthase (MNXR57284_i), EC 2.2.1.9
   H(+) + 2-oxoglutarate + isochorismate(2-) <-> CO(2) + 2-succinyl-5-enolpyruvyl-6-hydroxy-3-cyclohexene-1-carboxylate  (intracellular)
   Genes: tll0130
   KEGG R08165

6. 3-octaprenyl-4-hydroxybenzoate carboxy-lyase (MNXR3978_i), EC 4.1.1.-
   H(+) + 4-hydroxy-3-octaprenylbenzoate <-> CO(2) + 2-octaprenylphenol  (intracellular)
   Genes: tll1031 or tlr2225
   KEGG R04986

7. all-trans-polyprenyl diphosphate:1,4-dihydroxy-2-naphthoate polyprenyltransferase (MNXR59899_i), EC 2.5.1.74
   1,4-dihydroxy-2-naphthoate + all-trans-Octaprenyl diphosphate <-> diphosphate(3-) + CO(2) + 2-Demethylmenaquinone  (intracellular)
   Genes: tlr2196
   KEGG R05617

8. S-adenosyl-L-methione:demethylmenaquinone methyltransferase (MNXR59755_i), EC 2.1.1.163
   H(+) + S-adenosyl-L-homocysteine + Menaquinone <-> S-adenosyl-L-methionine + 2-Demethylmenaquinone  (intracellular)
   Genes: tll2373
   KEGG R04993

9. R06859 (MNXR60302_i), EC 2.1.1.163
   H(+) + Phylloquinone + S-adenosyl-L-homocysteine <-> S-adenosyl-L-methionine + demethylphylloquinone  (intracellular)
   Genes: tll2373
   KEGG R06859

10. R06858 (MNXR60301_i), EC 2.5.1.-
   1,4-dihydroxy-2-naphthoate + Phytyl diphosphate <-> diphosphate(3-) + CO(2) + demethylphylloquinone  (intracellular)
   Genes: tlr2196
   KEGG R06858

11. Polyisopentenylpyrolinate:4-hydroxybenzoate nonaprenyltransferase (MNXR59756_i), EC 2.5.1.-, 2.5.1.39
   H(+) + diphosphate(3-) + 4-Hydroxy-3-polyprenylbenzoate <-> 4-hydroxybenzoate + all-trans-Polyprenyl diphosphate  (intracellular)
   Genes: tlr0402
   KEGG R05000

12. all-trans-octaprenyl-diphosphate:4-hydroxybenzoate 3-octaprenyltransferase (MNXR55621_i), EC 2.5.1.-, 2.5.1.39
   4-hydroxybenzoate + all-trans-Octaprenyl diphosphate <-> diphosphate(3-) + 4-hydroxy-3-octaprenylbenzoate  (intracellular)
   Genes: tlr0402
   KEGG R05615

13. R08774 (MNXR60917_i), EC 2.1.1.201
   S-adenosyl-L-homocysteine + 2-Polyprenyl-3-methyl-6-methoxy-1,4-benzoquinone <-> S-adenosyl-L-methionine + 2-Polyprenyl-6-methoxy-1,4-benzoquinone  (intracellular)
   Genes: tll2373
   KEGG R08774

14. R08773 (MNXR18374_i), EC 1.14.13.-
   H2O + 2-Polyprenyl-6-methoxy-1,4-benzoquinone <-> dioxygen + 2-Polyprenyl-6-methoxyphenol  (intracellular)
   Genes: tlr2289
   KEGG R08773

15. R04989 (MNXR36135_i), EC 1.14.13.-
   2-methoxy-6-(all-trans-octaprenyl)phenol + dioxygen + NADPH <-> 6-methoxy-2-octaprenyl-1,4-benzoquinone + H2O + NADP(+)  (intracellular)
   Genes: tlr2289
   KEGG R04989

16. methyltransferase (MNXR56039_i), EC 2.1.1.163, 2.1.1.201
   H(+) + S-adenosyl-L-homocysteine + 2-Octaprenyl-3-methyl-6-methoxy-1,4-benzoquinone <-> S-adenosyl-L-methionine + 6-methoxy-2-octaprenyl-1,4-benzoquinone  (intracellular)
   Genes: tll2373
   KEGG R04990

17. chorismate hydroxymutase (MNXR3070_i), EC 5.4.4.2, 5.4.99.6
   chorismate(2-) <-> isochorismate(2-)  (intracellular)
   Genes: tll1213
   KEGG R01717

18. 1,4-dihydroxy-2-naphthoyl-CoA hydrolase (MNXR9109_i), EC 3.1.2.28
   H2O + 1,4-dihydroxy-2-naphthoyl-CoA(4-) <-> H(+) + CoA + 1,4-dihydroxy-2-naphthoate  (intracellular)
   Genes: tll0488
   KEGG R07262

19. L-tyrosine:2-oxoglutarate aminotransferase (MNXR32524_i), EC 2.6.1.1, 2.6.1.5, 2.6.1.57, 2.6.1.9
   2-oxoglutarate + L-tyrosine zwitterion <-> 3-(4-hydroxyphenyl)pyruvate + L-glutamate  (intracellular)
   Genes: tll2357 or tlr0281
   KEGG R00734